One subsystem of AGORA2 Erysipelotrichaceae nov ERR1022332, a genome-scale metabolic model of Erysipelotrichaceae nov ERR1022332, version 2.01: 53 reactions and 28 genes.

1. CDP-glycerol polyglycerophosphate glycerophosphotransferase
   N-Acetyl-beta-D-mannosaminyl-1,4-N-acetyl-D- glucosaminyldiphosphoundecaprenol + 45 CDPglycerol <=> 45 CMP + 45 H+ + Prenol-45n teichoic acid  (cytosol)
   Genes: (ERR1022332.contigs.RAST.CDS.1694 or ERR1022332.contigs.RAST.CDS.1693) and ERR1022332.contigs.RAST.CDS.1695

2. D-alanine-polyphosphoribitol ligase
   45 D-alanine + 45 ATP + Prenol-45n teichoic acid => 45 AMP + 45 H2O + 45 Diphosphate + Prenol-45n teichoic acid-alanine substituted  (cytosol)

3. Teichoic acid D-alanine substituted export
   Peptidoglycan polymer (n-1 subunits) + Prenol-45n teichoic acid-alanine substituted <=> glycerol teichoic acid (n=45), linked, D-ala substituted + Undecaprenyl phosphate  (cytosol)
   Genes: (ERR1022332.contigs.RAST.CDS.1691 or ERR1022332.contigs.RAST.CDS.2145 or ERR1022332.contigs.RAST.CDS.1011) and ERR1022332.contigs.RAST.CDS.1690

4. UDP-N-acetylglucosamine:undecaprenylphosphate N-acetylglucosamine -1-phosphate transferase, EC 2.7.8.33
   UDP-N-acetyl-alpha-D-glucosamine(2-) + Undecaprenyl phosphate => UMP + Undecaprenyl diphospho N-acetyl-glucosamine  (cytosol)
   Genes: ERR1022332.contigs.RAST.CDS.110

5. Minor teichoic acid synthesis (n=30)
   H2O + 30 UDP-N-acetyl-D-galactosamine(2-) + 30 UDPglucose <=> minor teichoic acid (acetylgalactosamine glucose phosphate, n=30) + 30 UDP + 30 UMP  (cytosol)

6. phospho-N-acetylmuramoyl-pentapeptide-transferase (gamma-glutamate), EC 2.7.8.13
   UDP-N-acetylmuramoyl-L-alanyl-gamma-D-glutamyl-L-lysyl-D-alanyl-D-alanine + Undecaprenyl phosphate => Undecaprenyl-diphospho-N-acetylmuramoyl-L-alanyl-gamma-D-glutamyl-L-lysyl-D-alanyl-D-alanine + UMP  (cytosol)
   Genes: ERR1022332.contigs.RAST.CDS.92

7. UDP-N-acetylglucosamine-N-acetylmuramyl-(pentapeptide)pyrophosphoryl-undecaprenol N-acetylglucosamine transferase, EC 2.4.1.227
   Undecaprenyl-diphospho-N-acetylmuramoyl-L-alanyl-gamma-D-glutamyl-L-lysyl-D-alanyl-D-alanine + UDP-N-acetyl-alpha-D-glucosamine(2-) => H+ + Undecaprenyl-diphospho-N-acetylmuramoyl-(N-acetylglucosamine)-L-alanyl-gamma-D-glutamyl-L-lysyl-D-alanyl-D-alanine + UDP  (cytosol)
   Genes: ERR1022332.contigs.RAST.CDS.1777

8. phospho-N-acetylmuramoyl-pentapeptide-transferase (meso-2,6-diaminopimelate), EC 2.7.8.13
   Undecaprenyl phosphate + UDP-N-acetylmuramoyl-L-alanyl-D-glutamyl-meso-2,6-diaminopimeloyl-D-alanyl-D-alanine => Undecaprenyl-diphospho-N-acetylmuramoyl-L-alanyl-D-glutamyl-meso-2,6-diaminopimeloyl-D-alanyl-D-alanine + UMP  (cytosol)
   Genes: ERR1022332.contigs.RAST.CDS.92

9. UDP-N-acetylglucosamine-N-acetylmuramyl-(pentapeptide)pyrophosphoryl-undecaprenol N-acetylglucosamine transferase, EC 2.4.1.227
   UDP-N-acetyl-alpha-D-glucosamine(2-) + Undecaprenyl-diphospho-N-acetylmuramoyl-L-alanyl-D-glutamyl-meso-2,6-diaminopimeloyl-D-alanyl-D-alanine => H+ + Undecaprenyl-diphospho-N-acetylmuramoyl-(N-acetylglucosamine)-L-ala-D-glu-meso-2,6-diaminopimeloyl-D-ala-D-ala + UDP  (cytosol)
   Genes: ERR1022332.contigs.RAST.CDS.1777

10. Peptidoglycan subunit synthesis
   Peptidoglycan polymer (n-1 subunits) + H+ + Undecaprenyl-diphospho-N-acetylmuramoyl-(N-acetylglucosamine)-L-ala-D-glu-meso-2,6-diaminopimeloyl-D-ala-D-ala => Peptidoglycan polymer (n subunits) + CO2 + Undecaprenyl diphosphate  (cytosol)
   Genes: ERR1022332.contigs.RAST.CDS.1120 or ERR1022332.contigs.RAST.CDS.1121 or ERR1022332.contigs.RAST.CDS.593 or ERR1022332.contigs.RAST.CDS.2084

11. undecaprenyl-diphosphatase, EC 3.6.1.27
   H2O + Undecaprenyl diphosphate => H+ + phosphate + Undecaprenyl phosphate  (cytosol)
   Genes: ERR1022332.contigs.RAST.CDS.82

12. Teichoic acid glucose substituted export
   Peptidoglycan polymer (n-1 subunits) + Prenol-45n teichoic acid-glucose substituted <=> glycerol teichoic acid (n=45), linked, glucose substituted + Undecaprenyl phosphate  (cytosol)
   Genes: (ERR1022332.contigs.RAST.CDS.2145 or ERR1022332.contigs.RAST.CDS.1011 or ERR1022332.contigs.RAST.CDS.1691) and ERR1022332.contigs.RAST.CDS.1690

13. Teichoic acid unsubstituted export
   Peptidoglycan polymer (n-1 subunits) + Prenol-45n teichoic acid <=> glycerol teichoic acid (n=45), linked, unsubstituted + Undecaprenyl phosphate  (cytosol)
   Genes: ERR1022332.contigs.RAST.CDS.1690 and (ERR1022332.contigs.RAST.CDS.1011 or ERR1022332.contigs.RAST.CDS.2145 or ERR1022332.contigs.RAST.CDS.1691)

14. Polyglycerol-phosphate alpha-glucosyltransferase
   Prenol-45n teichoic acid + 45 UDPglucose <=> 45 H+ + Prenol-45n teichoic acid-glucose substituted + 45 UDP  (cytosol)
   Genes: ERR1022332.contigs.RAST.CDS.1015

15. glucosamine-1-phosphate N-acetyltransferase, EC 2.3.1.157
   Acetyl-CoA + D-Glucosamine 1-phosphate => N-Acetyl-D-glucosamine 1-phosphate + CoA + H+  (cytosol)
   Genes: ERR1022332.contigs.RAST.CDS.907 and (ERR1022332.contigs.RAST.CDS.23 or ERR1022332.contigs.RAST.CDS.907)

16. Hexadecanoyl(palmitoyl)-glycerol-3-phosphate O-acyltransferase
   Glycerol 3-phosphate + fa6coa,Iso-C16:0 CoA Isohexadecanoyl-CoA <=> 1-hexadecanoyl-sn-glycerol 3-phosphate + CoA  (cytosol)
   Genes: ERR1022332.contigs.RAST.CDS.2217 and ERR1022332.contigs.RAST.CDS.247

17. phosphoglucosamine mutase, EC 5.4.2.10
   D-Glucosamine 1-phosphate <=> D-Glucosamine 6-phosphate  (cytosol)
   Genes: ERR1022332.contigs.RAST.CDS.1774

18. Stearoyl-glycerol-3-phosphate O-acyltransferase
   Glycerol 3-phosphate + Stearoyl-CoA (n-C18:0CoA) => 1-octadecanoyl-sn-glycerol 3-phosphate + CoA  (cytosol)
   Genes: ERR1022332.contigs.RAST.CDS.2217 and ERR1022332.contigs.RAST.CDS.247

19. Tetradecanoyl-CoA(myristoyl)-glycerol-3-phosphate O-acyltransferase
   Glycerol 3-phosphate + Tetradecanoyl-CoA (n-C14:0CoA) <=> 1-tetradecanoyl-sn-glycerol 3-phosphate + CoA  (cytosol)
   Genes: ERR1022332.contigs.RAST.CDS.2217 and ERR1022332.contigs.RAST.CDS.247

20. DTDP-4-Dehydrorhamnose 3, 5-Epimerase, EC 5.1.3.13
   dTDP-4-dehydro-6-deoxy-alpha-D-glucose(2-) => dTDP-4-dehydro-6-deoxy-L-mannose(2-)  (cytosol)
   Genes: ERR1022332.contigs.RAST.CDS.1742

21. myristoyl-lipoteichoic acid synthesis (n=24), linked, unsubstituted, EC 2.7.8.12
   24 CDPglycerol + Diglucosyl-1,2 dimyristoylglycerol <=> 24 CMP + 24 H+ + Myristoyllipoteichoic acid (n=24), linked, unsubstituted  (cytosol)
   Genes: ERR1022332.contigs.RAST.CDS.1694 or ERR1022332.contigs.RAST.CDS.1693

22. Myristoyl-lipoteichoic acid synthesis n=24 linked glucose substituted
   Myristoyllipoteichoic acid (n=24), linked, unsubstituted + 24 UDPglucose <=> 24 H+ + Myristoyllipoteichoic acid (n=24), linked, glucose substituted + 24 UDP  (cytosol)
   Genes: ERR1022332.contigs.RAST.CDS.1015

23. myristoyl-lipoteichoic acid synthesis (n=24), linked, N-acetylglucosamine substituted, EC 2.7.8.-
   Myristoyllipoteichoic acid (n=24), linked, unsubstituted + 24 UDP-N-acetyl-alpha-D-glucosamine(2-) <=> 24 H+ + Myristoyllipoteichoic acid (n=24), linked, N-acetyl-D-glucosamine + 24 UDP  (cytosol)
   Genes: ERR1022332.contigs.RAST.CDS.110

24. palmitoyl-lipoteichoic acid synthesis (n=24), linked, unsubstituted, EC 2.7.8.12
   24 CDPglycerol + Diglucosyl-1,2 dipalmitoylglycerol <=> 24 CMP + 24 H+ + Palmitoyllipoteichoic acid (n=24), linked, unsubstituted  (cytosol)
   Genes: ERR1022332.contigs.RAST.CDS.1694 or ERR1022332.contigs.RAST.CDS.1693

25. Palmitoyl-lipoteichoic acid synthesis n=24 linked glucose substituted
   Palmitoyllipoteichoic acid (n=24), linked, unsubstituted + 24 UDPglucose <=> 24 H+ + Palmitoyllipoteichoic acid (n=24), linked, glucose substituted + 24 UDP  (cytosol)
   Genes: ERR1022332.contigs.RAST.CDS.1015

26. palmitoyl-lipoteichoic acid synthesis (n=24), linked, N-acetylglucosamine substituted, EC 2.7.8.-
   Palmitoyllipoteichoic acid (n=24), linked, unsubstituted + 24 UDP-N-acetyl-alpha-D-glucosamine(2-) <=> 24 H+ + Palmitoyllipoteichoic acid (n=24), linked, N-acetyl-D-glucosamine + 24 UDP  (cytosol)
   Genes: ERR1022332.contigs.RAST.CDS.110

27. stearoyl-lipoteichoic acid synthesis (n=24), linked, unsubstituted, EC 2.7.8.12
   24 CDPglycerol + Diglucosyl-1,2 distearoylglycerol <=> 24 CMP + 24 H+ + Stearoyllipoteichoic acid (n=24), linked, unsubstituted  (cytosol)
   Genes: ERR1022332.contigs.RAST.CDS.1694 or ERR1022332.contigs.RAST.CDS.1693

28. Stearoyl-lipoteichoic acsd synthesis n=24 linked glucose substituted
   Stearoyllipoteichoic acid (n=24), linked, unsubstituted + 24 UDPglucose <=> 24 H+ + Stearoyllipoteichoic acid (n=24), linked, glucose substituted + 24 UDP  (cytosol)
   Genes: ERR1022332.contigs.RAST.CDS.1015

29. stearoyl-lipoteichoic acid synthesis (n=24), linked, N-acetylglucosamine substituted, EC 2.7.8.-
   Stearoyllipoteichoic acid (n=24), linked, unsubstituted + 24 UDP-N-acetyl-alpha-D-glucosamine(2-) <=> 24 H+ + Stearoyllipoteichoic acid (n=24), linked, N-acetyl-D-glucosamine + 24 UDP  (cytosol)
   Genes: ERR1022332.contigs.RAST.CDS.110

30. anteisopentadecanoyl-lipoteichoic acid synthesis (n=24), linked, unsubstituted, EC 2.7.8.12
   24 CDPglycerol + Diglucosyl-1,2 dianteisopentadecanoylglycerol <=> Anteisopentadecanoyllipoteichoic acid (n=24), linked, unsubstituted + 24 CMP + 24 H+  (cytosol)
   Genes: ERR1022332.contigs.RAST.CDS.1694 or ERR1022332.contigs.RAST.CDS.1693

31. Anteisopentadecanoyl-lipoteichoic acid synthesis n=24 linked glucose substituted
   Anteisopentadecanoyllipoteichoic acid (n=24), linked, unsubstituted + 24 UDPglucose <=> Anteisopentadecanoyllipoteichoic acid (n=24), linked, glucose substituted + 24 H+ + 24 UDP  (cytosol)
   Genes: ERR1022332.contigs.RAST.CDS.1015

32. anteisopentadecanoyl-lipoteichoic acid synthesis (n=24), linked, N-acetylglucosamine substituted, EC 2.7.8.-
   Anteisopentadecanoyllipoteichoic acid (n=24), linked, unsubstituted + 24 UDP-N-acetyl-alpha-D-glucosamine(2-) <=> Anteisopentadecanoyllipoteichoic acid (n=24), linked, N-acetyl-D-glucosamine + 24 H+ + 24 UDP  (cytosol)
   Genes: ERR1022332.contigs.RAST.CDS.110

33. anteisoheptadecanoyl-lipoteichoic acid synthesis (n=24), linked, unsubstituted, EC 2.7.8.12
   24 CDPglycerol + Diglucosyl-1,2 dianteisoheptadecanoylglycerol <=> Anteisoheptadecanoyllipoteichoic acid (n=24), linked, unsubstituted + 24 CMP + 24 H+  (cytosol)
   Genes: ERR1022332.contigs.RAST.CDS.1693 or ERR1022332.contigs.RAST.CDS.1694

34. Anteisoheptadecanoyl-lipoteichoic acid synthesis n=24 linked glucose substituted
   Anteisoheptadecanoyllipoteichoic acid (n=24), linked, unsubstituted + 24 UDPglucose <=> Anteisoheptadecanoyllipoteichoic acid (n=24), linked, glucose substituted + 24 H+ + 24 UDP  (cytosol)
   Genes: ERR1022332.contigs.RAST.CDS.1015

35. anteisoheptadecanoyl-lipoteichoic acid synthesis (n=24), linked, N-acetylglucosamine substituted, EC 2.7.8.-
   Anteisoheptadecanoyllipoteichoic acid (n=24), linked, unsubstituted + 24 UDP-N-acetyl-alpha-D-glucosamine(2-) <=> Anteisoheptadecanoyllipoteichoic acid (n=24), linked, N-acetyl-D-glucosamine + 24 H+ + 24 UDP  (cytosol)
   Genes: ERR1022332.contigs.RAST.CDS.110

36. isotetradecanoyl-lipoteichoic acid synthesis (n=24), linked, unsubstituted, EC 2.7.8.12
   24 CDPglycerol + Diglucosyl-1,2 diisotetradecanoylglycerol <=> 24 CMP + 24 H+ + Isotetradecanoyllipoteichoic acid (n=24), linked, unsubstituted  (cytosol)
   Genes: ERR1022332.contigs.RAST.CDS.1694 or ERR1022332.contigs.RAST.CDS.1693

37. Isotetradecanoyl-lipoteichoic acid synthesis n=24 linked glucose substituted
   Isotetradecanoyllipoteichoic acid (n=24), linked, unsubstituted + 24 UDPglucose <=> 24 H+ + Isotetradecanoyllipoteichoic acid (n=24), linked, glucose substituted + 24 UDP  (cytosol)
   Genes: ERR1022332.contigs.RAST.CDS.1015

38. isotetradecanoyl-lipoteichoic acid synthesis (n=24), linked, N-acetylglucosamine substituted, EC 2.7.8.-
   Isotetradecanoyllipoteichoic acid (n=24), linked, unsubstituted + 24 UDP-N-acetyl-alpha-D-glucosamine(2-) <=> 24 H+ + Isotetradecanoyllipoteichoic acid (n=24), linked, N-acetyl-D-glucosamine + 24 UDP  (cytosol)
   Genes: ERR1022332.contigs.RAST.CDS.110

39. isopentadecanoyl-lipoteichoic acid synthesis (n=24), linked, unsubstituted, EC 2.7.8.12
   24 CDPglycerol + Diglucosyl-1,2 diisopentadecanoylglycerol <=> 24 CMP + 24 H+ + Isopentadecanoyllipoteichoic acid (n=24), linked, unsubstituted  (cytosol)
   Genes: ERR1022332.contigs.RAST.CDS.1693 or ERR1022332.contigs.RAST.CDS.1694

40. Isopentadecanoyl-lipoteichoic acid synthesis n=24 linked glucose substituted
   Isopentadecanoyllipoteichoic acid (n=24), linked, unsubstituted + 24 UDPglucose <=> 24 H+ + Isopentadecanoyllipoteichoic acid (n=24), linked, glucose substituted + 24 UDP  (cytosol)
   Genes: ERR1022332.contigs.RAST.CDS.1015

41. isopentadecanoyl-lipoteichoic acid synthesis (n=24), linked, N-acetylglucosamine substituted, EC 2.7.8.-
   Isopentadecanoyllipoteichoic acid (n=24), linked, unsubstituted + 24 UDP-N-acetyl-alpha-D-glucosamine(2-) <=> 24 H+ + Isopentadecanoyllipoteichoic acid (n=24), linked, N-acetyl-D-glucosamine + 24 UDP  (cytosol)
   Genes: ERR1022332.contigs.RAST.CDS.110

42. isohexadecanoyl-lipoteichoic acid synthesis (n=24), linked, unsubstituted, EC 2.7.8.12
   24 CDPglycerol + Diglucosyl-1,2 diisohexadecanoylglycerol <=> 24 CMP + 24 H+ + Isohexadecanoyllipoteichoic acid (n=24), linked, unsubstituted  (cytosol)
   Genes: ERR1022332.contigs.RAST.CDS.1694 or ERR1022332.contigs.RAST.CDS.1693

43. Isohexadecanoyl-lipoteichoic acid synthesis n=24 linked glucose substituted
   Isohexadecanoyllipoteichoic acid (n=24), linked, unsubstituted + 24 UDPglucose <=> 24 H+ + Isohexadecanoyllipoteichoic acid (n=24), linked, glucose substituted + 24 UDP  (cytosol)
   Genes: ERR1022332.contigs.RAST.CDS.1015

44. isohexadecanoyl-lipoteichoic acid synthesis (n=24), linked, N-acetylglucosamine substituted, EC 2.7.8.-
   Isohexadecanoyllipoteichoic acid (n=24), linked, unsubstituted + 24 UDP-N-acetyl-alpha-D-glucosamine(2-) <=> 24 H+ + Isohexadecanoyllipoteichoic acid (n=24), linked, N-acetyl-D-glucosamine + 24 UDP  (cytosol)
   Genes: ERR1022332.contigs.RAST.CDS.110

45. isoheptadecanoyl-lipoteichoic acid synthesis (n=24), linked, unsubstituted, EC 2.7.8.12
   24 CDPglycerol + Diglucosyl-1,2 diisoheptadecanoylglycerol <=> 24 CMP + 24 H+ + Isoheptadecanoyllipoteichoic acid (n=24), linked, unsubstituted  (cytosol)
   Genes: ERR1022332.contigs.RAST.CDS.1693 or ERR1022332.contigs.RAST.CDS.1694

46. Isoheptadecanoyl-lipoteichoic acid synthesis n=24 linked glucose substituted
   Isoheptadecanoyllipoteichoic acid (n=24), linked, unsubstituted + 24 UDPglucose <=> 24 H+ + Isoheptadecanoyllipoteichoic acid (n=24), linked, glucose substituted + 24 UDP  (cytosol)
   Genes: ERR1022332.contigs.RAST.CDS.1015

47. isoheptadecanoyl-lipoteichoic acid synthesis (n=24), linked, N-acetylglucosamine substituted, EC 2.7.8.-
   Isoheptadecanoyllipoteichoic acid (n=24), linked, unsubstituted + 24 UDP-N-acetyl-alpha-D-glucosamine(2-) <=> 24 H+ + Isoheptadecanoyllipoteichoic acid (n=24), linked, N-acetyl-D-glucosamine + 24 UDP  (cytosol)
   Genes: ERR1022332.contigs.RAST.CDS.110

48. UDP-N-acetylenolpyruvoylglucosamine reductase, EC 1.1.1.158
   H+ + NADPH + UDP-N-acetyl-3-O-(1-carboxyvinyl)-D-glucosamine => NADP+ + UDP-N-acetylmuramate  (cytosol)
   Genes: ERR1022332.contigs.RAST.CDS.1778

49. UDP-N-acetylmuramoyl-L-alanine synthetase, EC 6.3.2.8
   L-alanine + ATP + UDP-N-acetylmuramate => ADP + H+ + phosphate + UDP-N-acetylmuramoyl-L-alanine  (cytosol)
   Genes: ERR1022332.contigs.RAST.CDS.2507

50. UDP-N-acetylmuramoyl-L-alanyl-D-glutamate synthetase, EC 6.3.2.9
   ATP + D-Glutamate + UDP-N-acetylmuramoyl-L-alanine => ADP + H+ + phosphate + UDP-N-acetylmuramoyl-L-alanyl-D-glutamate  (cytosol)
   Genes: ERR1022332.contigs.RAST.CDS.91

51. UDP-N-acetylmuramoyl-L-alanyl-D-glutamyl-meso-2,6-diaminopimelate synthetase, EC 6.3.2.13
   meso-2,6-Diaminoheptanedioate + ATP + UDP-N-acetylmuramoyl-L-alanyl-D-glutamate => ADP + H+ + phosphate + UDP-N-acetylmuramoyl-L-alanyl-D-gamma-glutamyl-meso-2,6-diaminopimelate  (cytosol)
   Genes: ERR1022332.contigs.RAST.CDS.42 or ERR1022332.contigs.RAST.CDS.488

52. UDP-N-acetylmuramoyl-L-alanyl-D-glutamyl-meso-2,6-diaminopimeloyl-D-alanyl-D-alanine synthetase, EC 6.3.2.15
   D-Alanyl-D-alanine + ATP + UDP-N-acetylmuramoyl-L-alanyl-D-gamma-glutamyl-meso-2,6-diaminopimelate => ADP + H+ + phosphate + UDP-N-acetylmuramoyl-L-alanyl-D-glutamyl-meso-2,6-diaminopimeloyl-D-alanyl-D-alanine  (cytosol)

53. Undecaprenyl diphosphate synthase, EC 2.5.1.31
   Farnesyl diphosphate + 8 Isopentenyl diphosphate => 8 Diphosphate + Undecaprenyl diphosphate  (cytosol)
   Genes: ERR1022332.contigs.RAST.CDS.2450

Genes: ERR1022332.contigs.RAST.CDS.110, ERR1022332.contigs.RAST.CDS.1694, ERR1022332.contigs.RAST.CDS.1693, ERR1022332.contigs.RAST.CDS.1695, ERR1022332.contigs.RAST.CDS.907, ERR1022332.contigs.RAST.CDS.23, ERR1022332.contigs.RAST.CDS.2217, ERR1022332.contigs.RAST.CDS.247, ERR1022332.contigs.RAST.CDS.92, ERR1022332.contigs.RAST.CDS.1120, ERR1022332.contigs.RAST.CDS.1121, ERR1022332.contigs.RAST.CDS.593, ERR1022332.contigs.RAST.CDS.2084, ERR1022332.contigs.RAST.CDS.1774, ERR1022332.contigs.RAST.CDS.1015, ERR1022332.contigs.RAST.CDS.1742, ERR1022332.contigs.RAST.CDS.1691, ERR1022332.contigs.RAST.CDS.2145, ERR1022332.contigs.RAST.CDS.1011, ERR1022332.contigs.RAST.CDS.1690, ERR1022332.contigs.RAST.CDS.42, ERR1022332.contigs.RAST.CDS.488, ERR1022332.contigs.RAST.CDS.1777, ERR1022332.contigs.RAST.CDS.91, ERR1022332.contigs.RAST.CDS.2507, ERR1022332.contigs.RAST.CDS.1778, ERR1022332.contigs.RAST.CDS.82, ERR1022332.contigs.RAST.CDS.2450

Subsystem: Cell wall biosynthesis